A KEGG organism pathway
Organism: Bacillus sp. X1(2014) (Prokaryotes > Bacteria > Bacilli > Bacillus)
Derived from the reference map by orthology, which does not show that the pathway is active here.

Reactions:
  D-Fructose 6-phosphate <=> D-Mannose 6-phosphate. D-Mannose 6-phosphate <=> D-Fructose 6-phosphate (R00772, EC 5.3.1.8). Catalysed by mannose-6-phosphate isomerase: HW35_08705.
  D-Fructose => D-Fructose 6-phosphate. ATP + D-Fructose <=> ADP + D-Fructose 6-phosphate (R00760, EC 2.7.1.4). Catalysed by fructokinase: HW35_08720.
  D-Fructose 6-phosphate => D-Fructose 1,6-bisphosphate. ATP + D-Fructose 6-phosphate <=> ADP + D-Fructose 1,6-bisphosphate (R00756, EC 2.7.1.11). Catalysed by 6-phosphofructokinase 1: HW35_05690.
  D-Fructose 1,6-bisphosphate => D-Fructose 6-phosphate. D-Fructose 1,6-bisphosphate + H2O <=> D-Fructose 6-phosphate + Orthophosphate (R00762, EC 3.1.3.11). Catalysed by fructose-1,6-bisphosphatase II: glpX (HW35_09215).
  D-Fructose 1,6-bisphosphate <=> D-Glyceraldehyde 3-phosphate. D-Fructose 1,6-bisphosphate <=> Glycerone phosphate + D-Glyceraldehyde 3-phosphate (R01068, EC 4.1.2.13). Catalysed by fructose-bisphosphate aldolase, class II: HW35_09230, HW35_12560.
  D-Glyceraldehyde 3-phosphate <=> Glycerone phosphate (R01015, EC 5.3.1.1). Catalysed by triosephosphate isomerase (TIM): tpiA (HW35_07405).
  D-Fructose 1-phosphate <=> Glycerone phosphate + D-Glyceraldehyde (R02568, EC 4.1.2.13). Catalysed by fructose-bisphosphate aldolase, class II: HW35_09230, HW35_12560.
  D-Fructose 1-phosphate => D-Fructose 1,6-bisphosphate. ATP + D-Fructose 1-phosphate <=> ADP + D-Fructose 1,6-bisphosphate (R13203, EC 2.7.1.56). Catalysed by 1-phosphofructokinase: HW35_02585.
  D-Fructose => D-Fructose 1-phosphate. Protein N(pi)-phospho-L-histidine + D-Fructose <=> Protein histidine + D-Fructose 1-phosphate (R03232, EC 2.7.1.202). Catalysed by fructose PTS system EIIBC or EIIC component: HW35_02580.
  D-Mannose => D-Mannose 6-phosphate. Protein N(pi)-phospho-L-histidine + D-Mannose <=> Protein histidine + D-Mannose 6-phosphate (R02630, EC 2.7.1.191). Catalysed by mannose PTS system EIIBCA component: HW35_08710.
  D-Sorbitol <=> D-Fructose. D-Sorbitol + NAD+ <=> D-Fructose + NADH + H+ (R00875, EC 1.1.1.14). Catalysed by L-iditol 2-dehydrogenase: HW35_13245, HW35_13250.
  alpha-D-Glucose <=> D-Fructose (R00878, EC 5.3.1.5). Catalysed by xylose isomerase: HW35_11595.
  L-Fuculose 1-phosphate => (S)-Lactaldehyde + Glycerone phosphate. L-Fuculose 1-phosphate <=> Glycerone phosphate + (S)-Lactaldehyde (R02262, EC 4.1.2.17). Catalysed by L-fuculose-phosphate aldolase: HW35_00975.
  D-Allose 6-phosphate <=> D-Allulose 6-phosphate (R09030, EC 5.3.1.6). Catalysed by ribose 5-phosphate isomerase B: HW35_09155.
  D-Mannitol 1-phosphate <=> D-Fructose 6-phosphate. D-Mannitol 1-phosphate + NAD+ <=> D-Fructose 6-phosphate + NADH + H+ (R00758, EC 1.1.1.17). Catalysed by mannitol-1-phosphate 5-dehydrogenase: HW35_11265.
  Mannitol => D-Mannitol 1-phosphate. Protein N(pi)-phospho-L-histidine + Mannitol <=> Protein histidine + D-Mannitol 1-phosphate (R02704, EC 2.7.1.197). Catalysed by mannitol PTS system EIIA component: HW35_11260; mannitol PTS system EIICBA or EIICB component: HW35_11250.

Name of this pathway: Fructose and mannose metabolism - Bacillus sp. X1(2014)
KEGG pathway gst00051
Class: Metabolism > Carbohydrate metabolism
